Metabolic pathways - Pseudonocardia autotrophica (part 4 of 9)
KEGG pathway paut01100
Organism: Pseudonocardia autotrophica (Prokaryotes > Bacteria > Actinomycetota > Pseudonocardia)
Genes are placed on KEGG's reference pathway by orthology. The organism may not use every step.

Phenylacetate degradation, phenylaxetate => acetyl-CoA/succinyl-CoA (module M00878, partly present)
(6) 3-Oxo-5,6-dehydrosuberyl-CoA <=> 5-Carboxy-2-pentenoyl-CoA. 3-Oxo-5,6-dehydrosuberyl-CoA + CoA <=> 5-Carboxy-2-pentenoyl-CoA + Acetyl-CoA (R09839, EC 2.3.1.223). Catalysed by 2-(1,2-epoxy-1,2-dihydrophenyl)acetyl-CoA isomerase: paaG_1, Pdca_34960, Pdca_48880, Pdca_50500, Pdca_50600.
(7) 5-Carboxy-2-pentenoyl-CoA <=> (3S)-3-Hydroxyadipyl-CoA. 5-Carboxy-2-pentenoyl-CoA + H2O <=> (3S)-3-Hydroxyadipyl-CoA (R06942, EC 4.2.1.17). Catalysed by enoyl-CoA hydratase: paaG_9, paaG_11, Pdca_61730; 3-hydroxyacyl-CoA dehydrogenase / enoyl-CoA hydratase / 3-hydroxybutyryl-CoA epimerase: fadB_1.
(8) (3S)-3-Hydroxyadipyl-CoA <=> 3-Oxoadipyl-CoA. (3S)-3-Hydroxyadipyl-CoA + NAD+ <=> 3-Oxoadipyl-CoA + NADH + H+ (R06941, EC 1.1.1.157, 1.1.1.35). Catalysed by 3-hydroxybutyryl-CoA dehydrogenase: Pdca_32670, paaH (Pdca_54480), Pdca_61620, Pdca_61800; 3-hydroxyacyl-CoA dehydrogenase / enoyl-CoA hydratase / 3-hydroxybutyryl-CoA epimerase: fadB_1.
(9) 3-Oxoadipyl-CoA <=> Succinyl-CoA. Succinyl-CoA + Acetyl-CoA <=> CoA + 3-Oxoadipyl-CoA (R00829, EC 2.3.1.16). Catalysed by acetyl-CoA acyltransferase: fadA_1, fadA_2, Pdca_35890, Pdca_39720, fadA_3.

Riboflavin biosynthesis, plants and bacteria, GTP => riboflavin/FMN/FAD (module M00125, partly present)
(1) GTP <=> 2,5-Diamino-6-(5-phospho-D-ribosylamino)pyrimidin-4(3H)-one. GTP + 4 H2O <=> Formate + 2,5-Diamino-6-(5-phospho-D-ribosylamino)pyrimidin-4(3H)-one + 2 Orthophosphate (R00425, EC 3.5.4.25). Catalysed by 3,4-dihydroxy 2-butanone 4-phosphate synthase / GTP cyclohydrolase II: ribA_1 (Pdca_31640), Pdca_49610, ribA_2 (Pdca_67010).
(2) 2,5-Diamino-6-(5-phospho-D-ribosylamino)pyrimidin-4(3H)-one <=> 5-Amino-6-(5'-phosphoribosylamino)uracil. 2,5-Diamino-6-(5-phospho-D-ribosylamino)pyrimidin-4(3H)-one + H2O <=> 5-Amino-6-(5'-phosphoribosylamino)uracil + Ammonia (R03459, EC 3.5.4.26). Catalysed by diaminohydroxyphosphoribosylaminopyrimidine deaminase / 5-amino-6-(5-phosphoribosylamino)uracil reductase: ribD (Pdca_31620).
(3) 5-Amino-6-(5'-phosphoribosylamino)uracil <=> 5-Amino-6-(5'-phospho-D-ribitylamino)uracil. 5-Amino-6-(5'-phospho-D-ribitylamino)uracil + NADP+ <=> 5-Amino-6-(5'-phosphoribosylamino)uracil + NADPH + H+ (R03458, EC 1.1.1.193). Catalysed by diaminohydroxyphosphoribosylaminopyrimidine deaminase / 5-amino-6-(5-phosphoribosylamino)uracil reductase: ribD.
(4) 5-Amino-6-(5'-phospho-D-ribitylamino)uracil <=> 5-Amino-6-(1-D-ribitylamino)uracil. Reaction R07280. No gene is listed for this step.
(5) New starting compound: D-Ribulose 5-phosphate <=> L-3,4-Dihydroxybutan-2-one 4-phosphate. D-Ribulose 5-phosphate <=> L-3,4-Dihydroxybutan-2-one 4-phosphate + Formate (R07281, EC 4.1.99.12). Catalysed by 3,4-dihydroxy 2-butanone 4-phosphate synthase: Pdca_21100; 3,4-dihydroxy 2-butanone 4-phosphate synthase / GTP cyclohydrolase II: ribA_1, Pdca_49610, ribA_2.
(6) 5-Amino-6-(1-D-ribitylamino)uracil + L-3,4-Dihydroxybutan-2-one 4-phosphate <=> 6,7-Dimethyl-8-(D-ribityl)lumazine. 5-Amino-6-(1-D-ribitylamino)uracil + L-3,4-Dihydroxybutan-2-one 4-phosphate <=> 6,7-Dimethyl-8-(D-ribityl)lumazine + 2 H2O + Orthophosphate (R04457, EC 2.5.1.78). Catalysed by 6,7-dimethyl-8-ribityllumazine synthase: ribH (Pdca_31650).
(7) 6,7-Dimethyl-8-(D-ribityl)lumazine <=> Riboflavin. 2 6,7-Dimethyl-8-(D-ribityl)lumazine <=> Riboflavin + 5-Amino-6-(1-D-ribitylamino)uracil (R00066, EC 2.5.1.9). Catalysed by riboflavin synthase: Pdca_31630.
(8) Riboflavin <=> FMN. ATP + Riboflavin <=> ADP + FMN (R00549, EC 2.7.1.26). Catalysed by riboflavin kinase / FMN adenylyltransferase: Pdca_13070, ribF (Pdca_19620).
(9) FMN <=> FAD. ATP + FMN <=> Diphosphate + FAD (R00161, EC 2.7.7.2). Catalysed by riboflavin kinase / FMN adenylyltransferase: Pdca_13070, ribF.

Leucine degradation, leucine => acetoacetate + acetyl-CoA (module M00036, partly present)
(1) L-Leucine <=> 4-Methyl-2-oxopentanoate. L-Leucine + 2-Oxoglutarate <=> 4-Methyl-2-oxopentanoate + L-Glutamate (R01090, EC 2.6.1.42). Catalysed by branched-chain amino acid aminotransferase: Pdca_24680.
(2) 4-Methyl-2-oxopentanoate + Enzyme N6-(lipoyl)lysine => [Dihydrolipoyllysine-residue (2-methylpropanoyl)transferase] S-(3-methylbutanoyl)dihydrolipoyllysine. 4-Methyl-2-oxopentanoate + Thiamin diphosphate <=> 3-Methyl-1-hydroxybutyl-ThPP + CO2 (R07601, EC 1.2.4.4). Catalysed by 2-oxoisovalerate dehydrogenase E1 component subunit alpha: Pdca_36100, pdhA (Pdca_67450); 2-oxoisovalerate dehydrogenase E1 component subunit beta: Pdca_36110, pdhB (Pdca_67440). Then: 3-Methyl-1-hydroxybutyl-ThPP + Enzyme N6-(lipoyl)lysine <=> [Dihydrolipoyllysine-residue (2-methylpropanoyl)transferase] S-(3-methylbutanoyl)dihydrolipoyllysine + Thiamin diphosphate (R07602, EC 1.2.4.4). Catalysed by 2-oxoisovalerate dehydrogenase E1 component subunit alpha: Pdca_36100, pdhA; 2-oxoisovalerate dehydrogenase E1 component subunit beta: Pdca_36110, pdhB.
(3) [Dihydrolipoyllysine-residue (2-methylpropanoyl)transferase] S-(3-methylbutanoyl)dihydrolipoyllysine <=> 3-Methylbutanoyl-CoA + Enzyme N6-(dihydrolipoyl)lysine. 3-Methylbutanoyl-CoA + Enzyme N6-(dihydrolipoyl)lysine <=> CoA + [Dihydrolipoyllysine-residue (2-methylpropanoyl)transferase] S-(3-methylbutanoyl)dihydrolipoyllysine (R04097, EC 2.3.1.168). Catalysed by 2-oxoisovalerate dehydrogenase E2 component (dihydrolipoyl transacylase): Pdca_36120, Pdca_67430.
(4) Enzyme N6-(dihydrolipoyl)lysine <=> Enzyme N6-(lipoyl)lysine. Reaction R07618 (pdhD_1, lpdA), as in step 6 of module M00009.
(5) From the product of step 3: 3-Methylbutanoyl-CoA <=> 3-Methylcrotonyl-CoA. 3-Methylbutanoyl-CoA + FAD <=> 3-Methylcrotonyl-CoA + FADH2 (R04095, EC 1.3.8.7). Catalysed by acyl-CoA dehydrogenase: acd_2, fadE1, Pdca_32430, Pdca_33100, Pdca_37310, acd_3, Pdca_39310, Pdca_39740, Pdca_61230, Pdca_63110, acd_7.
(6) 3-Methylcrotonyl-CoA <=> 3-Methylglutaconyl-CoA. ATP + 3-Methylcrotonyl-CoA + HCO3- <=> ADP + Orthophosphate + 3-Methylglutaconyl-CoA (R04138, EC 6.4.1.4). Catalysed by 3-methylcrotonyl-CoA carboxylase alpha subunit: Pdca_64090; 3-methylcrotonyl-CoA carboxylase beta subunit: Pdca_64100.
(7) 3-Methylglutaconyl-CoA <=> (S)-3-Hydroxy-3-methylglutaryl-CoA. Reaction R02085. No gene is listed for this step.
(8) (S)-3-Hydroxy-3-methylglutaryl-CoA <=> Acetoacetate. (S)-3-Hydroxy-3-methylglutaryl-CoA <=> Acetyl-CoA + Acetoacetate (R01360, EC 4.1.3.4). Catalysed by hydroxymethylglutaryl-CoA lyase: Pdca_26040, Pdca_39700, hmgL (Pdca_56710).

Photorespiration (module M00532, partly present)
(1) D-Ribulose 1,5-bisphosphate <=> 2-Phosphoglycolate + 3-Phospho-D-glycerate. D-Ribulose 1,5-bisphosphate + Oxygen <=> 3-Phospho-D-glycerate + 2-Phosphoglycolate (R03140, EC 4.1.1.39). Catalysed by ribulose-bisphosphate carboxylase large chain: cbbL; ribulose-bisphosphate carboxylase small chain: Pdca_16250, Pdca_54550.
(2) 2-Phosphoglycolate <=> Glycolate. 2-Phosphoglycolate + H2O <=> Glycolate + Orthophosphate (R01334, EC 3.1.3.18). Catalysed by phosphoglycolate phosphatase: Pdca_41050, Pdca_43600, Pdca_49440.
(3) Glycolate + Oxygen <=> Glyoxylate + Hydrogen peroxide (R00475, EC 1.1.3.15). Catalysed by glycolate dehydrogenase FAD-linked subunit: Pdca_13350, dld (Pdca_17520), glcD (Pdca_18090), Pdca_22770; glycolate dehydrogenase FAD-binding subunit: Pdca_18080; glycolate dehydrogenase iron-sulfur subunit: glcF (Pdca_18070).
(4) Hydrogen peroxide => Oxygen. 2 Hydrogen peroxide <=> Oxygen + 2 H2O (R00009, EC 1.11.1.6). Catalysed by catalase: katA (Pdca_04330).
(5) From the product of step 3: Glyoxylate + L-Glutamate <=> 2-Oxoglutarate + Glycine. Glycine + 2-Oxoglutarate <=> Glyoxylate + L-Glutamate (R00372, EC 2.6.1.44, 2.6.1.-). Catalysed by alanine-glyoxylate transaminase / serine-glyoxylate transaminase / serine-pyruvate transaminase: Pdca_43920; 2-aminoadipate transaminase: avtA (Pdca_68250).
* Alternative to step 5: Glyoxylate <=> Glycine. L-Alanine + Glyoxylate <=> Pyruvate + Glycine (R00369, EC 2.6.1.44, 2.6.1.-). Catalysed by alanine-glyoxylate transaminase / serine-glyoxylate transaminase / serine-pyruvate transaminase: Pdca_43920; 2-aminoadipate transaminase: avtA.
(6) Glycine <=> L-Serine. 5,10-Methylenetetrahydrofolate + Glycine + H2O <=> Tetrahydrofolate + L-Serine (R00945, EC 2.1.2.1). Catalysed by glycine hydroxymethyltransferase: glyA_1 (Pdca_14160), glyA_2 (Pdca_55130), glyA_3 (Pdca_63190).
(7) L-Serine + Glyoxylate <=> Hydroxypyruvate + Glycine (R00588, EC 2.6.1.45). Catalysed by alanine-glyoxylate transaminase / serine-glyoxylate transaminase / serine-pyruvate transaminase: Pdca_43920.
(8) Hydroxypyruvate <=> D-Glycerate. Reaction R01388 or R01392. No gene is listed for this step.
(9) D-Glycerate <=> 3-Phospho-D-glycerate. Reaction R01514. No gene is listed for this step.
(10) From the product of step 7: Glycine <=> Ammonia. Reaction R01221 (gcvP, pdhD_1, lpdA, gcvT_1, gcvH_1, gcvH_2), as in step 4 of module M00621.

Lysine degradation, bacteria, L-lysine => glutarate => succinate/acetyl-CoA (module M00957, partly present)
(1) L-Lysine <=> 5-Aminopentanamide. L-Lysine + Oxygen <=> 5-Aminopentanamide + CO2 + H2O (R00449, EC 1.13.12.2). Catalysed by lysine 2-monooxygenase: Pdca_02760.
(2) 5-Aminopentanamide <=> 5-Aminopentanoate. 5-Aminopentanamide + H2O <=> 5-Aminopentanoate + Ammonia (R02273, EC 3.5.1.30). Catalysed by 5-aminopentanamidase: Pdca_02750.
(3) 5-Aminopentanoate <=> 5-Oxopentanoate. Reaction R02274. No gene is listed for this step.
(4) 5-Oxopentanoate <=> Glutarate. 5-Oxopentanoate + NAD+ + H2O <=> Glutarate + NADH + H+ (R02401, EC 1.2.1.20). Catalysed by succinate-semialdehyde dehydrogenase / glutarate-semialdehyde dehydrogenase: gabD_1, Pdca_42130, ssdA.
(5) Glutarate + 2-Oxoglutarate <=> (S)-2-Hydroxyglutarate + Succinate. Reaction R12216. No gene is listed for this step.
(6) (S)-2-Hydroxyglutarate <=> 2-Oxoglutarate. (S)-2-Hydroxyglutarate + Quinone <=> 2-Oxoglutarate + Hydroquinone (R12217, EC 1.1.5.13). Catalysed by (S)-2-hydroxyglutarate dehydrogenase: Pdca_46680.
(7) From the product of step 4: Glutarate <=> Glutaryl-CoA. Reaction R13035. No gene is listed for this step.
(8) Glutaryl-CoA <=> Crotonoyl-CoA. Glutaryl-CoA + Electron-transferring flavoprotein <=> Crotonoyl-CoA + Reduced electron-transferring flavoprotein + CO2 (R02488, EC 1.3.8.6). Catalysed by glutaryl-CoA dehydrogenase: Pdca_06530, fadE7 (Pdca_60300), Pdca_60310.
(9) Crotonoyl-CoA <=> (S)-3-Hydroxybutanoyl-CoA. Reaction R03026 (paaG_9, paaG_11, Pdca_61730, Pdca_39570, Pdca_61670, fadB_1), as in step 26 of module M00087.
(10) (S)-3-Hydroxybutanoyl-CoA <=> Acetoacetyl-CoA. Reaction R01975 (fadB_1), as in step 27 of module M00087.
(11) Acetoacetyl-CoA <=> Acetyl-CoA. Reaction R00238 (Pdca_01540, Pdca_07640, Pdca_08190, atoB_1, Pdca_50230, atoB_2, atoB_3, Pdca_63890, atoB_4, fadA_1, fadA_2, Pdca_35890, Pdca_39720, fadA_3), as in step 28 of module M00087.

Menaquinone biosynthesis, chorismate (+ polyprenyl-PP) => menaquinol (module M00116, partly present)
(1) Chorismate <=> Isochorismate (R01717, EC 5.4.4.2). Catalysed by isochorismate synthase: dhbC (Pdca_23630); menaquinone-specific isochorismate synthase: Pdca_59960.
(2) Isochorismate <=> 2-Succinyl-5-enolpyruvyl-6-hydroxy-3-cyclohexene-1-carboxylate. Isochorismate + 2-Oxoglutarate <=> 2-Succinyl-5-enolpyruvyl-6-hydroxy-3-cyclohexene-1-carboxylate + CO2 (R08165, EC 2.2.1.9). Catalysed by 2-succinyl-5-enolpyruvyl-6-hydroxy-3-cyclohexene-1-carboxylate synthase: menD_1 (Pdca_37480), menD_2 (Pdca_60140).
(3) 2-Succinyl-5-enolpyruvyl-6-hydroxy-3-cyclohexene-1-carboxylate <=> (1R,6R)-6-Hydroxy-2-succinylcyclohexa-2,4-diene-1-carboxylate. Reaction R08166. No gene is listed for this step.
(4) (1R,6R)-6-Hydroxy-2-succinylcyclohexa-2,4-diene-1-carboxylate <=> 2-Succinylbenzoate. 2-Succinylbenzoate + H2O <=> (1R,6R)-6-Hydroxy-2-succinylcyclohexa-2,4-diene-1-carboxylate (R04031, EC 4.2.1.113). Catalysed by o-succinylbenzoate synthase: menC (Pdca_17410).
(5) 2-Succinylbenzoate <=> 2-Succinylbenzoyl-CoA. ATP + 2-Succinylbenzoate + CoA <=> AMP + Diphosphate + 2-Succinylbenzoyl-CoA (R04030, EC 6.2.1.26). Catalysed by o-succinylbenzoate---CoA ligase: menE (Pdca_60370).
(6) 2-Succinylbenzoyl-CoA <=> 1,4-Dihydroxy-2-naphthoyl-CoA. 2-Succinylbenzoyl-CoA <=> 1,4-Dihydroxy-2-naphthoyl-CoA + H2O (R07263, EC 4.1.3.36). Catalysed by naphthoate synthase: menB_2 (Pdca_39680), menB_3 (Pdca_60350).
(7) 1,4-Dihydroxy-2-naphthoyl-CoA <=> 1,4-Dihydroxy-2-naphthoate. Reaction R07262. No gene is listed for this step.
(8) 1,4-Dihydroxy-2-naphthoate + all-trans-Polyprenyl diphosphate <=> Demethylmenaquinol. all-trans-Polyprenyl diphosphate + 1,4-Dihydroxy-2-naphthoate <=> Demethylmenaquinol + Diphosphate + CO2 (R10757, EC 2.5.1.74). Catalysed by 1,4-dihydroxy-2-naphthoate polyprenyltransferase: menA (Pdca_60390).
(9) Demethylmenaquinol <=> Menaquinol. Demethylmenaquinol + S-Adenosyl-L-methionine <=> Menaquinol + S-Adenosyl-L-homocysteine (R09736, EC 2.1.1.163). Catalysed by demethylmenaquinone methyltransferase / 2-methoxy-6-polyprenyl-1,4-benzoquinol methylase: menG (Pdca_59910).

Cobalamin biosynthesis, cobyrinate a,c-diamide => cobalamin (module M00122, partly present)
(1) Cob(II)yrinate a,c diamide <=> Adenosyl cobyrinate a,c diamide. 2 ATP + 2 Cob(II)yrinate a,c diamide + [Reduced NADPH---hemoprotein reductase] <=> 2 Triphosphate + 2 Adenosyl cobyrinate a,c diamide + [Oxidized NADPH---hemoprotein reductase] (R12184, EC 2.5.1.17). Catalysed by cob(I)alamin adenosyltransferase: Pdca_55010; cob(I)alamin adenosyltransferase: cobO (Pdca_43730).
(2) Adenosyl cobyrinate a,c diamide <=> Adenosyl cobyrinate hexaamide. Adenosyl cobyrinate a,c diamide + 4 L-Glutamine + 4 ATP + 4 H2O <=> Adenosyl cobyrinate hexaamide + 4 L-Glutamate + 4 Orthophosphate + 4 ADP (R05225, EC 6.3.5.10). Catalysed by adenosylcobyric acid synthase: cobQ (Pdca_43750).
(3) Adenosyl cobyrinate hexaamide <=> Adenosyl cobinamide. ATP + Adenosyl cobyrinate hexaamide + (R)-1-Aminopropan-2-ol <=> ADP + Orthophosphate + Adenosyl cobinamide (R07302, EC 6.3.1.10). Catalysed by adenosylcobinamide-phosphate synthase: cobD (Pdca_43780).
(4) Adenosyl cobinamide <=> Adenosyl cobinamide phosphate. Reaction R05221 or R06558. No gene is listed for this step.
* Alternative to steps 3-4: Adenosyl cobyrinate hexaamide <=> Adenosyl cobinamide phosphate. Adenosyl cobyrinate hexaamide + D-1-Aminopropan-2-ol O-phosphate + ATP <=> Adenosyl cobinamide phosphate + ADP + Orthophosphate (R06529, EC 6.3.1.10). Catalysed by adenosylcobinamide-phosphate synthase: cobD.
(5) Adenosyl cobinamide phosphate <=> Adenosine-GDP-cobinamide. Reaction R05222. No gene is listed for this step.
(6) New starting compound: Dimethylbenzimidazole <=> N1-(5-Phospho-alpha-D-ribosyl)-5,6-dimethylbenzimidazole. Nicotinate D-ribonucleotide + Dimethylbenzimidazole <=> Nicotinate + N1-(5-Phospho-alpha-D-ribosyl)-5,6-dimethylbenzimidazole + H+ (R04148, EC 2.4.2.21). Catalysed by nicotinate-nucleotide--dimethylbenzimidazole phosphoribosyltransferase: Pdca_24700, Pdca_35790.
(7) N1-(5-Phospho-alpha-D-ribosyl)-5,6-dimethylbenzimidazole <=> alpha-Ribazole. N1-(5-Phospho-alpha-D-ribosyl)-5,6-dimethylbenzimidazole + H2O <=> alpha-Ribazole + Orthophosphate (R04594, EC 3.1.3.73). Catalysed by ribonuclease H / adenosylcobalamin/alpha-ribazole phosphatase: Pdca_41330.
(8) Adenosine-GDP-cobinamide + alpha-Ribazole <=> Cobamide coenzyme. Cobamide coenzyme + GMP <=> Adenosine-GDP-cobinamide + alpha-Ribazole (R05223, EC 2.7.8.26). Catalysed by adenosylcobinamide-GDP ribazoletransferase: cobS (Pdca_24690).

PreQ1 biosynthesis, GTP => 7-Aminomethyl-7-deazaguanine (module M00988, partly present)
(1) GTP <=> Formamidopyrimidine nucleoside triphosphate. Reaction R00428 (folE), as in step 1 of module M00126.
(2) Formamidopyrimidine nucleoside triphosphate <=> 2,5-Diaminopyrimidine nucleoside triphosphate. Reaction R05046 (folE), as in step 2 of module M00126.
(3) 2,5-Diaminopyrimidine nucleoside triphosphate <=> 2,5-Diamino-6-(5'-triphosphoryl-3',4'-trihydroxy-2'-oxopentyl)-amino-4-oxopyrimidine. Reaction R05048 (folE), as in step 3 of module M00126.
(4) 2,5-Diamino-6-(5'-triphosphoryl-3',4'-trihydroxy-2'-oxopentyl)-amino-4-oxopyrimidine <=> 7,8-Dihydroneopterin 3'-triphosphate. Reaction R04639 (folE), as in step 4 of module M00126.
(5) 7,8-Dihydroneopterin 3'-triphosphate <=> 6-Carboxy-5,6,7,8-tetrahydropterin. 7,8-Dihydroneopterin 3'-triphosphate + H2O <=> 6-Carboxy-5,6,7,8-tetrahydropterin + Acetaldehyde + Triphosphate (R09959, EC 4.1.2.50). Catalysed by 6-pyruvoyltetrahydropterin/6-carboxytetrahydropterin synthase: Pdca_15740.
(6) 6-Carboxy-5,6,7,8-tetrahydropterin <=> 7-Carboxy-7-carbaguanine. 6-Carboxy-5,6,7,8-tetrahydropterin <=> 7-Carboxy-7-carbaguanine + Ammonia (R10002, EC 4.3.99.3). Catalysed by 7-carboxy-7-deazaguanine synthase: queE (Pdca_15730).
(7) 7-Carboxy-7-carbaguanine <=> 7-Cyano-7-carbaguanine. 2 ATP + Ammonia + 7-Carboxy-7-carbaguanine <=> 2 AMP + 2 Diphosphate + 7-Cyano-7-carbaguanine (R09978, EC 6.3.4.20). Catalysed by 7-cyano-7-deazaguanine synthase: Pdca_15720.
(8) 7-Cyano-7-carbaguanine <=> 7-Aminomethyl-7-carbaguanine. Reaction R07605. No gene is listed for this step.

Shikimate pathway, phosphoenolpyruvate + erythrose-4P => chorismate (module M00022, partly present)
(1) Phosphoenolpyruvate + D-Erythrose 4-phosphate <=> 2-Dehydro-3-deoxy-D-arabino-heptonate 7-phosphate. Phosphoenolpyruvate + D-Erythrose 4-phosphate + H2O <=> 2-Dehydro-3-deoxy-D-arabino-heptonate 7-phosphate + Orthophosphate (R01826, EC 2.5.1.54). Catalysed by 3-deoxy-7-phosphoheptulonate synthase: aroF_1 (Pdca_11010), aroF_2 (Pdca_43220).
(2) 2-Dehydro-3-deoxy-D-arabino-heptonate 7-phosphate <=> 3-Dehydroquinate. 2-Dehydro-3-deoxy-D-arabino-heptonate 7-phosphate <=> 3-Dehydroquinate + Orthophosphate (R03083, EC 4.2.3.4). Catalysed by 3-dehydroquinate synthase: aroB (Pdca_31260).
(3) 3-Dehydroquinate <=> 3-Dehydroshikimate. 3-Dehydroquinate <=> 3-Dehydroshikimate + H2O (R03084, EC 4.2.1.10). Catalysed by 3-dehydroquinate dehydratase II: aroQ1 (Pdca_64620).
(4) 3-Dehydroshikimate <=> Shikimate. Reaction R02413. No gene is listed for this step.
(5) Shikimate <=> Shikimate 3-phosphate. ATP + Shikimate <=> ADP + Shikimate 3-phosphate (R02412, EC 2.7.1.71). Catalysed by shikimate kinase: Pdca_31250.
(6) Shikimate 3-phosphate <=> 5-O-(1-Carboxyvinyl)-3-phosphoshikimate. Phosphoenolpyruvate + Shikimate 3-phosphate <=> Orthophosphate + 5-O-(1-Carboxyvinyl)-3-phosphoshikimate (R03460, EC 2.5.1.19). Catalysed by 3-phosphoshikimate 1-carboxyvinyltransferase: aroA (Pdca_56060).
(7) 5-O-(1-Carboxyvinyl)-3-phosphoshikimate <=> Chorismate. 5-O-(1-Carboxyvinyl)-3-phosphoshikimate <=> Chorismate + Orthophosphate (R01714, EC 4.2.3.5). Catalysed by chorismate synthase: aroC (Pdca_31240).

Tryptophan biosynthesis, chorismate => tryptophan (module M00023, partly present)
(1) Chorismate <=> Anthranilate. Chorismate + Ammonia <=> Anthranilate + Pyruvate + H2O (R00985, EC 4.1.3.27). Catalysed by anthranilate synthase component I: trpE (Pdca_42390). Alternatively: Chorismate + L-Glutamine <=> Anthranilate + Pyruvate + L-Glutamate (R00986, EC 4.1.3.27). Catalysed by anthranilate synthase component I: trpE.
(2) Anthranilate <=> N-(5-Phospho-D-ribosyl)anthranilate. N-(5-Phospho-D-ribosyl)anthranilate + Diphosphate <=> Anthranilate + 5-Phospho-alpha-D-ribose 1-diphosphate (R01073, EC 2.4.2.18). Catalysed by anthranilate phosphoribosyltransferase: trpD (Pdca_43470).
(3) N-(5-Phospho-D-ribosyl)anthranilate <=> 1-(2-Carboxyphenylamino)-1-deoxy-D-ribulose 5-phosphate (R03509, EC 5.3.1.24). Catalysed by phosphoribosylanthranilate isomerase: Pdca_48950; phosphoribosyl isomerase A: priA_2.
(4) 1-(2-Carboxyphenylamino)-1-deoxy-D-ribulose 5-phosphate <=> Indoleglycerol phosphate. 1-(2-Carboxyphenylamino)-1-deoxy-D-ribulose 5-phosphate <=> Indoleglycerol phosphate + CO2 + H2O (R03508, EC 4.1.1.48). Catalysed by indole-3-glycerol phosphate synthase: trpC (Pdca_42370).
(5) Indoleglycerol phosphate <=> L-Tryptophan. L-Serine + Indoleglycerol phosphate <=> L-Tryptophan + D-Glyceraldehyde 3-phosphate + H2O (R02722, EC 4.2.1.20). Catalysed by tryptophan synthase alpha chain: trpA (Pdca_03030); tryptophan synthase beta chain: trpB (Pdca_03020); tryptophan synthase beta chain: trpB2 (Pdca_31790).

De novo pyrimidine biosynthesis, glutamine (+ PRPP) => UMP (module M00051, partly present)
(1) L-Glutamine <=> Carbamoyl phosphate. Reaction R00575 (carB, Pdca_53080, Pdca_31470), as in step 2 of module M00978.
(2) Carbamoyl phosphate <=> N-Carbamoyl-L-aspartate. Carbamoyl phosphate + L-Aspartate <=> Orthophosphate + N-Carbamoyl-L-aspartate (R01397, EC 2.1.3.2). Catalysed by aspartate carbamoyltransferase catalytic subunit: pyrB (Pdca_31450).
(3) N-Carbamoyl-L-aspartate <=> (S)-Dihydroorotate. (S)-Dihydroorotate + H2O <=> N-Carbamoyl-L-aspartate (R01993, EC 3.5.2.3). Catalysed by dihydroorotase: pyrC_1 (Pdca_22680), pyrC_2 (Pdca_31460), Pdca_65510, Pdca_66480.
(4) (S)-Dihydroorotate <=> Orotate. (S)-Dihydroorotate + Quinone <=> Orotate + Hydroquinone (R01868, EC 1.3.5.2). Catalysed by dihydroorotate dehydrogenase: pyrD (Pdca_06400).
(5) Orotate + 5-Phospho-alpha-D-ribose 1-diphosphate <=> Orotidine 5'-phosphate. Orotidine 5'-phosphate + Diphosphate <=> Orotate + 5-Phospho-alpha-D-ribose 1-diphosphate (R01870, EC 2.4.2.10). Catalysed by orotate phosphoribosyltransferase: pyrE (Pdca_66140).
(6) Orotidine 5'-phosphate <=> UMP. Orotidine 5'-phosphate <=> UMP + CO2 (R00965, EC 4.1.1.23). Catalysed by orotidine-5'-phosphate decarboxylase: pyrF_1 (Pdca_09560), pyrF_2 (Pdca_31490).

F420 biosynthesis, archaea (module M00378, partly present)
(1) 5-Amino-6-(1-D-ribitylamino)uracil <=> 5-Amino-5-(4-hydroxybenzyl)-6-(D-ribitylimino)-5,6-dihydrouracil. 5-Amino-6-(1-D-ribitylamino)uracil + L-Tyrosine + S-Adenosyl-L-methionine <=> 5-Amino-5-(4-hydroxybenzyl)-6-(D-ribitylimino)-5,6-dihydrouracil + Iminoglycine + L-Methionine + 5'-Deoxyadenosine (R12161, EC 2.5.1.147). Catalysed by FO synthase: fbiC (Pdca_57260).
(2) 5-Amino-5-(4-hydroxybenzyl)-6-(D-ribitylimino)-5,6-dihydrouracil <=> 7,8-Didemethyl-8-hydroxy-5-deazariboflavin. 5-Amino-5-(4-hydroxybenzyl)-6-(D-ribitylimino)-5,6-dihydrouracil + S-Adenosyl-L-methionine <=> 7,8-Didemethyl-8-hydroxy-5-deazariboflavin + Ammonia + L-Methionine + 5'-Deoxyadenosine (R12162, EC 4.3.1.32). Catalysed by FO synthase: fbiC.
(3) New starting compound: (2S)-2-Phospholactate <=> (2S)-Lactyl-2-diphospho-5'-guanosine. (2S)-2-Phospholactate + GTP <=> (2S)-Lactyl-2-diphospho-5'-guanosine + Diphosphate (R09397, EC 2.7.7.68). Catalysed by 2-phospho-L-lactate/phosphoenolpyruvate guanylyltransferase: cofC (Pdca_53300).
(4) (2S)-Lactyl-2-diphospho-5'-guanosine + 7,8-Didemethyl-8-hydroxy-5-deazariboflavin <=> Coenzyme F420-0. 7,8-Didemethyl-8-hydroxy-5-deazariboflavin + (2S)-Lactyl-2-diphospho-5'-guanosine <=> Coenzyme F420-0 + GMP (R09398, EC 2.7.8.28). Catalysed by LPPG:FO 2-phospho-L-lactate transferase: cofD (Pdca_56450).
(5) Coenzyme F420-0 <=> Coenzyme F420-1. Coenzyme F420-0 + GTP + L-Glutamate <=> Coenzyme F420-1 + GDP + Orthophosphate (R09399, EC 6.3.2.31). Catalysed by dehydro coenzyme F420 reductase / coenzyme F420-0:L-glutamate ligase / coenzyme F420-1:gamma-L-glutamate ligase: Pdca_56440.
(6) Coenzyme F420-1 <=> Coenzyme F420. Coenzyme F420-1 + GTP + L-Glutamate <=> Coenzyme F420 + GDP + Orthophosphate (R09400, EC 6.3.2.34). Catalysed by dehydro coenzyme F420 reductase / coenzyme F420-0:L-glutamate ligase / coenzyme F420-1:gamma-L-glutamate ligase: Pdca_56440.

Betaine degradation, bacteria, betaine => pyruvate (module M00975, partly present)
(1) Betaine <=> N,N-Dimethylglycine. Betaine + NADH + H+ + Oxygen <=> N,N-Dimethylglycine + NAD+ + Formaldehyde + H2O (R13016, EC 1.14.13.251). Catalysed by glycine betaine monooxygenase A: gbcA (Pdca_37250).
(2) N,N-Dimethylglycine <=> Sarcosine. N,N-Dimethylglycine + Tetrahydrofolate + Oxygen <=> Sarcosine + 5,10-Methylenetetrahydrofolate + Hydrogen peroxide (R01564, EC 1.5.3.10). Catalysed by dimethylglycine oxidase: Pdca_14210.
(3) Sarcosine <=> Glycine. Sarcosine + H2O + Oxygen <=> Glycine + Formaldehyde + Hydrogen peroxide (R00610, EC 1.5.3.1). Catalysed by sarcosine oxidase: solA_1 (Pdca_37260); sarcosine oxidase, subunit alpha: soxA_1 (Pdca_09680), soxA_2 (Pdca_14190); sarcosine oxidase, subunit beta: Pdca_09660, soxB (Pdca_14170); sarcosine oxidase, subunit delta: soxD_1 (Pdca_09670), soxD_2 (Pdca_14180); sarcosine oxidase, subunit gamma: Pdca_09690, Pdca_14200. Alternatively: Sarcosine + Tetrahydrofolate + Oxygen <=> Glycine + 5,10-Methylenetetrahydrofolate + Hydrogen peroxide (R12967, EC 1.5.3.24). Catalysed by sarcosine oxidase, subunit alpha: soxA_1, soxA_2; sarcosine oxidase, subunit beta: Pdca_09660, soxB; sarcosine oxidase, subunit delta: soxD_1, soxD_2; sarcosine oxidase, subunit gamma: Pdca_09690, Pdca_14200.
(4) Glycine <=> L-Serine. Reaction R00945 (glyA_1, glyA_2, glyA_3), as in step 6 of module M00532.
(5) L-Serine <=> Pyruvate. L-Serine <=> Pyruvate + Ammonia (R00220, EC 4.3.1.17, 4.3.1.19). Catalysed by L-serine dehydratase: sdaA (Pdca_14120); threonine dehydratase: ilvA_1 (Pdca_10500), Pdca_17070, ilvA_2 (Pdca_56510).

Thiamine biosynthesis, prokaryotes, AIR (+ DXP/glycine) => TMP/TPP (module M00895, partly present)
(1) Sulfur-carrier protein <=> Adenylyl-[sulfur-carrier protein]. Reaction R07459. No gene is listed for this step.
(2) Adenylyl-[sulfur-carrier protein] <=> Thiocarboxy-[sulfur-carrier protein]. Reaction R07461. No gene is listed for this step.
(3) New starting compound: Glycine <=> Iminoglycine. Glycine + Oxygen <=> Iminoglycine + Hydrogen peroxide (R07463, EC 1.4.3.19). Catalysed by glycine oxidase: thiO (Pdca_62760).
(4) 1-Deoxy-D-xylulose 5-phosphate + Iminoglycine + Thiocarboxy-[sulfur-carrier protein] <=> 2-[(2R,5Z)-2-Carboxy-4-methylthiazol-5(2H)-ylidene]ethyl phosphate. 1-Deoxy-D-xylulose 5-phosphate + Iminoglycine + Thiocarboxy-[sulfur-carrier protein] <=> 2-[(2R,5Z)-2-Carboxy-4-methylthiazol-5(2H)-ylidene]ethyl phosphate + Sulfur-carrier protein + 2 H2O (R10247, EC 2.8.1.10). Catalysed by thiazole synthase: thiG (Pdca_62740).
(5) 2-[(2R,5Z)-2-Carboxy-4-methylthiazol-5(2H)-ylidene]ethyl phosphate <=> 2-(2-Carboxy-4-methylthiazol-5-yl)ethyl phosphate. Reaction R09977. No gene is listed for this step.
(6) New starting compound: Aminoimidazole ribotide <=> 4-Amino-2-methyl-5-(phosphooxymethyl)pyrimidine. Aminoimidazole ribotide + S-Adenosyl-L-methionine <=> 4-Amino-2-methyl-5-(phosphooxymethyl)pyrimidine + 5'-Deoxyadenosine + L-Methionine + Formate + CO (R03472, EC 4.1.99.17). Catalysed by phosphomethylpyrimidine synthase: thiC (Pdca_62290).
(7) 4-Amino-2-methyl-5-(phosphooxymethyl)pyrimidine <=> 4-Amino-5-hydroxymethyl-2-methylpyrimidine diphosphate. ATP + 4-Amino-2-methyl-5-(phosphooxymethyl)pyrimidine <=> ADP + 4-Amino-5-hydroxymethyl-2-methylpyrimidine diphosphate (R04509, EC 2.7.4.7). Catalysed by hydroxymethylpyrimidine/phosphomethylpyrimidine kinase: thiD (Pdca_62280).
(8) 4-Amino-5-hydroxymethyl-2-methylpyrimidine diphosphate + 2-(2-Carboxy-4-methylthiazol-5-yl)ethyl phosphate <=> Thiamin monophosphate. 4-Amino-5-hydroxymethyl-2-methylpyrimidine diphosphate + 2-(2-Carboxy-4-methylthiazol-5-yl)ethyl phosphate <=> Thiamin monophosphate + Diphosphate + CO2 (R10712, EC 2.5.1.3). Catalysed by thiamine-phosphate pyrophosphorylase: thiE (Pdca_62770).
(9) Thiamin monophosphate <=> Thiamin diphosphate. ATP + Thiamin monophosphate <=> ADP + Thiamin diphosphate (R00617, EC 2.7.4.16). Catalysed by thiamine-monophosphate kinase: thiL (Pdca_18020).

Trehalose biosynthesis, D-glucose-1P => trehalose (module M00565, partly present)
(1) D-Glucose 1-phosphate <=> ADP-glucose. Reaction R00948 (glgC), as in step 3 of module M00854.
(2) ADP-glucose <=> Amylose. Reaction R02421. No gene is listed for this step.
(3) Amylose <=> Starch. Reaction R02110 (Pdca_54320, Pdca_54070), as in step 5 of module M00854.
(4) Starch <=> Maltodextrin. Starch + n H2O <=> (n+1) Maltodextrin (R11261, EC 3.2.1.68). Catalysed by isoamylase: glgX_1 (Pdca_41930), glgX_2 (Pdca_54190).
(5) Maltodextrin <=> 1-alpha-D-[(1->4)-alpha-D-Glucosyl](n-1)-alpha-D-glucopyranoside (R01824, EC 5.4.99.15). Catalysed by (1->4)-alpha-D-glucan 1-alpha-D-glucosylmutase: treY (Pdca_41940).
(6) 1-alpha-D-[(1->4)-alpha-D-Glucosyl](n-1)-alpha-D-glucopyranoside <=> alpha,alpha-Trehalose. 1-alpha-D-[(1->4)-alpha-D-Glucosyl](n-1)-alpha-D-glucopyranoside + H2O <=> alpha,alpha-Trehalose + Maltodextrin (R11256, EC 3.2.1.141). Catalysed by maltooligosyltrehalose trehalohydrolase: Pdca_41960.

NAD biosynthesis, tryptophan => quinolinate => NAD (module M00912, partly present)
(1) L-Tryptophan <=> L-Formylkynurenine. L-Tryptophan + Oxygen <=> L-Formylkynurenine (R00678, EC 1.13.11.11). Catalysed by tryptophan 2,3-dioxygenase: kynA (Pdca_12750).
(2) L-Formylkynurenine <=> L-Kynurenine. Reaction R01959. No gene is listed for this step.
(3) L-Kynurenine <=> 3-Hydroxy-L-kynurenine. Reaction R01960. No gene is listed for this step.
(4) 3-Hydroxy-L-kynurenine <=> 3-Hydroxyanthranilate. 3-Hydroxy-L-kynurenine + H2O <=> 3-Hydroxyanthranilate + L-Alanine (R02668, EC 3.7.1.3). Catalysed by kynureninase: Pdca_12760.
(5) 3-Hydroxyanthranilate <=> 2-Amino-3-carboxymuconate semialdehyde. Reaction R02665. No gene is listed for this step.
(6) 2-Amino-3-carboxymuconate semialdehyde <=> Quinolinate. Quinolinate + H2O <=> 2-Amino-3-carboxymuconate semialdehyde (R04293). Non-enzymatic.
(7) Quinolinate <=> Nicotinate D-ribonucleotide. Reaction R03348 (nadC), as in step 3 of module M00115.
(8) Nicotinate D-ribonucleotide <=> Deamino-NAD+. Reaction R03005 (nadD), as in step 4 of module M00115.
(9) Deamino-NAD+ <=> NAD+. Reaction R00257 (nadE), as in step 5 of module M00115.

Glucuronate degradation, glucuronate => pyruvate + glyceraldehyde-3P (module M00061, partly present)
(1) D-Glucuronate <=> D-Fructuronate. Reaction R01482. No gene is listed for this step.
(2) D-Fructuronate <=> D-Mannonate. D-Mannonate + NAD+ <=> D-Fructuronate + NADH + H+ (R02454, EC 1.1.1.57). Catalysed by fructuronate reductase: uxuB (Pdca_25690).
(3) D-Mannonate <=> 2-Dehydro-3-deoxy-D-gluconate. D-Mannonate <=> 2-Dehydro-3-deoxy-D-gluconate + H2O (R05606, EC 4.2.1.8). Catalysed by mannonate dehydratase: Pdca_25680.
(4) 2-Dehydro-3-deoxy-D-gluconate <=> 2-Dehydro-3-deoxy-6-phospho-D-gluconate. ATP + 2-Dehydro-3-deoxy-D-gluconate <=> ADP + 2-Dehydro-3-deoxy-6-phospho-D-gluconate (R01541, EC 2.7.1.45). Catalysed by 2-dehydro-3-deoxygluconokinase: Pdca_25720, Pdca_63970.
(5) 2-Dehydro-3-deoxy-6-phospho-D-gluconate <=> Pyruvate + D-Glyceraldehyde 3-phosphate. 2-Dehydro-3-deoxy-6-phospho-D-gluconate <=> D-Glyceraldehyde 3-phosphate + Pyruvate (R05605, EC 4.1.2.14). Catalysed by 2-dehydro-3-deoxyphosphogluconate aldolase / (4S)-4-hydroxy-2-oxoglutarate aldolase: Pdca_35710, Pdca_63980.

Tyrosine degradation, tyrosine => homogentisate (module M00044, partly present)
(1) L-Tyrosine <=> 3-(4-Hydroxyphenyl)pyruvate. L-Tyrosine + 2-Oxoglutarate <=> 3-(4-Hydroxyphenyl)pyruvate + L-Glutamate (R00734, EC 2.6.1.9). Catalysed by histidinol-phosphate aminotransferase: hisC_1, hisC_2, hisC_3.
(2) 3-(4-Hydroxyphenyl)pyruvate <=> Homogentisate. 3-(4-Hydroxyphenyl)pyruvate + Oxygen <=> Homogentisate + CO2 (R02521, EC 1.13.11.27). Catalysed by 4-hydroxyphenylpyruvate dioxygenase: Pdca_63030.
(3) Homogentisate <=> 4-Maleylacetoacetate. Homogentisate + Oxygen <=> 4-Maleylacetoacetate (R02519, EC 1.13.11.5). Catalysed by homogentisate 1,2-dioxygenase: Pdca_63040.
(4) 4-Maleylacetoacetate <=> 4-Fumarylacetoacetate. Reaction R03181. No gene is listed for this step.
(5) 4-Fumarylacetoacetate <=> Acetoacetate + Fumarate. Acetoacetate + Fumarate <=> 4-Fumarylacetoacetate + H2O (R01364, EC 3.7.1.2). Catalysed by fumarylacetoacetase: Pdca_07610.

Assimilatory sulfate reduction, sulfate => H2S (module M00176, partly present)
(1) Sulfate <=> Adenylyl sulfate. ATP + Sulfate <=> Diphosphate + Adenylyl sulfate (R00529, EC 2.7.7.4). Catalysed by sulfate adenylyltransferase subunit 1: cysN (Pdca_46830); sulfate adenylyltransferase subunit 2: cysD (Pdca_46820).
